Secondary transporters in an organism or community that the file does not name
Subsystem of 1018 (emmaatlls/git_repository_emma), a genome-scale metabolic model of an organism or community that the file does not name. It holds 4 reactions and 2 genes.
The model file names no subsystems; reactions are grouped by the subsystem or pathway that their identifiers have in BiGG, VMH, KEGG or MetaCyc, so a group may be only a fragment of its pathway.

1. ABG4t2
   4-aminobenzoate-glutamate [extracellular space] + H+ [extracellular space] → 4-aminobenzoate-glutamate [cytosol] + H+ [cytosol]

2. HMR 3951
   Sodium [extracellular space] + Sulfite [extracellular space] → Sodium [cytosol] + Sulfite [cytosol]
   Genes: ALHEKM_00880

3. NAt6
   H+ [extracellular space] + Sodium [extracellular space] → H+ [cytosol] + Sodium [cytosol]
   Genes: ALHEKM_04950

4. D sorbitol transport in via proton symport
   H+ [extracellular space] + D-Sorbitol [extracellular space] → H+ [cytosol] + D-Sorbitol [cytosol]